# Nucleotide metabolism - Brevundimonas vitis
KEGG pathway bvit01232
Organism: Brevundimonas vitis (Prokaryotes > Bacteria > Alphaproteobacteria > Brevundimonas)
Derived from the reference map by orthology, which does not show that the pathway is active here.
Class: Pathway map

Deoxyribonucleotide biosynthesis, ADP/GDP/CDP/UDP => dATP/dGTP/dCTP/dUTP (module M00053, complete in this genome)
1. ADP => dADP. dADP + Thioredoxin disulfide + H2O <=> Thioredoxin + ADP (R02017, EC 1.17.4.1). Catalysed by ribonucleoside-diphosphate reductase alpha chain: JIP62_03470, JIP62_12035; ribonucleoside-diphosphate reductase beta chain: JIP62_12000.
2. dADP <=> dATP. ATP + dADP <=> ADP + dATP (R01137, EC 2.7.4.6). Catalysed by nucleoside-diphosphate kinase: ndk (JIP62_04175).
3. New starting compound: GDP => dGDP. dGDP + Thioredoxin disulfide + H2O <=> GDP + Thioredoxin (R02019, EC 1.17.4.1). Catalysed by ribonucleoside-diphosphate reductase alpha chain: JIP62_03470, JIP62_12035; ribonucleoside-diphosphate reductase beta chain: JIP62_12000.
4. dGDP <=> dGTP. ATP + dGDP <=> ADP + dGTP (R01857, EC 2.7.4.6). Catalysed by nucleoside-diphosphate kinase: ndk.
5. New starting compound: CDP => dCDP. dCDP + Thioredoxin disulfide + H2O <=> Thioredoxin + CDP (R02024, EC 1.17.4.1). Catalysed by ribonucleoside-diphosphate reductase alpha chain: JIP62_03470, JIP62_12035; ribonucleoside-diphosphate reductase beta chain: JIP62_12000.
6. dCDP <=> dCTP. ATP + dCDP <=> ADP + dCTP (R02326, EC 2.7.4.6). Catalysed by nucleoside-diphosphate kinase: ndk.
7. New starting compound: UDP <=> dUDP. dUDP + Thioredoxin disulfide + H2O <=> Thioredoxin + UDP (R02018, EC 1.17.4.1). Catalysed by ribonucleoside-diphosphate reductase alpha chain: JIP62_03470, JIP62_12035; ribonucleoside-diphosphate reductase beta chain: JIP62_12000.
8. dUDP <=> dUTP. ATP + dUDP <=> ADP + dUTP (R02331, EC 2.7.4.6). Catalysed by nucleoside-diphosphate kinase: ndk.

Pyrimidine deoxyribonucleotide biosynthesis, UDP => dTTP (module M00938, complete in this genome)
1. UDP <=> dUDP. Reaction R02018 (JIP62_03470, JIP62_12035, JIP62_12000), as in step 7 of module M00053.
2. dUDP <=> dUTP. Reaction R02331 (ndk), as in step 8 of module M00053.
3. dUTP => dUMP. dUTP + H2O <=> dUMP + Diphosphate (R02100, EC 3.6.1.23). Catalysed by dUTP diphosphatase: dut (JIP62_10300).
4. dUMP => dTMP. dUMP + 5,10-Methylenetetrahydrofolate <=> Dihydrofolate + dTMP (R02101, EC 2.1.1.45). Catalysed by thymidylate synthase: JIP62_03885.
5. dTMP => dTDP. ATP + dTMP <=> ADP + dTDP (R02094, EC 2.7.4.9). Catalysed by dTMP kinase: JIP62_01940.
6. dTDP <=> dTTP. ATP + dTDP <=> ADP + dTTP (R02093, EC 2.7.4.6). Catalysed by nucleoside-diphosphate kinase: ndk.

Guanine ribonucleotide biosynthesis, IMP => GDP,GTP (module M00050, complete in this genome)
1. IMP => Xanthosine 5'-phosphate. IMP + NAD+ + H2O <=> Xanthosine 5'-phosphate + NADH + H+ (R01130, EC 1.1.1.205). Catalysed by IMP dehydrogenase: guaB (JIP62_14170).
2. Xanthosine 5'-phosphate => GMP. ATP + Xanthosine 5'-phosphate + Ammonia <=> AMP + Diphosphate + GMP (R01230, EC 6.3.5.2). Catalysed by GMP synthase (glutamine-hydrolysing): guaA (JIP62_14190). Alternatively: ATP + Xanthosine 5'-phosphate + L-Glutamine + H2O <=> AMP + Diphosphate + GMP + L-Glutamate (R01231, EC 6.3.5.2). Catalysed by GMP synthase (glutamine-hydrolysing): guaA.
3. GMP <=> GDP. ATP + GMP <=> ADP + GDP (R00332, EC 2.7.4.8). Catalysed by guanylate kinase: gmk (JIP62_03900).
4. GDP <=> GTP. ATP + GDP <=> ADP + GTP (R00330, EC 2.7.4.6). Catalysed by nucleoside-diphosphate kinase: ndk.

Pyrimidine ribonucleotide biosynthesis, UMP => UDP/UTP,CDP/CTP (module M00052, complete in this genome)
1. UMP <=> UDP. ATP + UMP <=> ADP + UDP (R00158, EC 2.7.4.22). Catalysed by uridylate kinase: JIP62_04115.
2. UDP <=> UTP. ATP + UDP <=> ADP + UTP (R00156, EC 2.7.4.6). Catalysed by nucleoside-diphosphate kinase: ndk.
3. UTP => CTP. ATP + UTP + Ammonia <=> ADP + Orthophosphate + CTP (R00571, EC 6.3.4.2). Catalysed by CTP synthase: JIP62_02340. Alternatively: ATP + UTP + L-Glutamine + H2O <=> ADP + Orthophosphate + CTP + L-Glutamate (R00573, EC 6.3.4.2). Catalysed by CTP synthase: JIP62_02340.
4. CTP <=> CDP. ATP + CDP <=> ADP + CTP (R00570, EC 2.7.4.6). Catalysed by nucleoside-diphosphate kinase: ndk.

Adenine ribonucleotide biosynthesis, IMP => ADP,ATP (module M00049, complete in this genome)
1. IMP => N6-(1,2-Dicarboxyethyl)-AMP. GTP + IMP + L-Aspartate <=> GDP + Orthophosphate + N6-(1,2-Dicarboxyethyl)-AMP (R01135, EC 6.3.4.4). Catalysed by adenylosuccinate synthase: JIP62_05475.
2. N6-(1,2-Dicarboxyethyl)-AMP => AMP. N6-(1,2-Dicarboxyethyl)-AMP <=> Fumarate + AMP (R01083, EC 4.3.2.2). Catalysed by adenylosuccinate lyase: JIP62_05305.
3. AMP <=> ADP. ATP + AMP <=> 2 ADP (R00127, EC 2.7.4.3). Catalysed by adenylate kinase: JIP62_14370.
4. ADP <=> ATP. ATP + NDP <=> ADP + Nucleoside triphosphate (R00331, EC 2.7.4.6). Catalysed by nucleoside-diphosphate kinase: ndk.

Adenine ribonucleotide degradation, AMP => Urate (module M00958, partly present)
1. AMP => IMP. Reaction R00181. No gene is listed for this step.
2. IMP => Inosine. IMP + H2O <=> Inosine + Orthophosphate (R01126, EC 3.1.3.5). Catalysed by 5'/3'-nucleotidase: surE (JIP62_14685).
3. From the substrate of step 1: AMP => Adenosine. AMP + H2O <=> Adenosine + Orthophosphate (R00183, EC 3.1.3.5). Catalysed by 5'/3'-nucleotidase: surE.
4. Adenosine => Inosine. Adenosine + H2O <=> Inosine + Ammonia (R01560, EC 3.5.4.4). Catalysed by purine-nucleoside/S-methyl-5'-thioadenosine phosphorylase / adenosine deaminase: pgeF (JIP62_05205).
5. Inosine <=> Hypoxanthine. Inosine + Orthophosphate <=> Hypoxanthine + alpha-D-Ribose 1-phosphate (R01863, EC 2.4.2.1). Catalysed by purine-nucleoside/S-methyl-5'-thioadenosine phosphorylase / adenosine deaminase: pgeF.
6. Hypoxanthine => Xanthine. Reaction R01768 or R01769. No gene is listed for this step.
7. Xanthine => Urate. Reaction R02103 or R02107. No gene is listed for this step.

Guanine ribonucleotide degradation, GMP => Urate (module M00959, partly present)
1. GMP => Guanosine. GMP + H2O <=> Guanosine + Orthophosphate (R01227, EC 3.1.3.5). Catalysed by 5'/3'-nucleotidase: surE.
2. Guanosine <=> Guanine. Guanosine + Orthophosphate <=> Guanine + alpha-D-Ribose 1-phosphate (R02147, EC 2.4.2.1). Catalysed by purine-nucleoside/S-methyl-5'-thioadenosine phosphorylase / adenosine deaminase: pgeF.
3. Guanine => Xanthine. Reaction R01676. No gene is listed for this step.
4. Xanthine => Urate. Reaction R02103 or R02107. No gene is listed for this step.

Further reactions
  AMP => Adenine. AMP + H2O <=> Adenine + D-Ribose 5-phosphate (R00182, EC 3.2.2.4). Catalysed by AMP nucleosidase: JIP62_07955.
  Adenine => Hypoxanthine. Adenine + H2O <=> Hypoxanthine + Ammonia (R01244, EC 3.5.4.2). Catalysed by adenine deaminase: JIP62_13755.
  Hypoxanthine => IMP. IMP + Diphosphate <=> Hypoxanthine + 5-Phospho-alpha-D-ribose 1-diphosphate (R01132, EC 2.4.2.8). Catalysed by hypoxanthine phosphoribosyltransferase: JIP62_11645.
  dGTP => Deoxyguanosine. dGTP + H2O <=> Deoxyguanosine + Triphosphate (R01856, EC 3.1.5.1). Catalysed by dGTPase: JIP62_04990.
  dGMP => Deoxyguanosine. dGMP + H2O <=> Deoxyguanosine + Orthophosphate (R01968, EC 3.1.3.5, 3.1.3.89). Catalysed by 5'/3'-nucleotidase: surE; 5'-nucleotidase: JIP62_00370.
  Guanine => GMP. GMP + Diphosphate <=> Guanine + 5-Phospho-alpha-D-ribose 1-diphosphate (R01229, EC 2.4.2.8). Catalysed by hypoxanthine phosphoribosyltransferase: JIP62_11645.
  dGMP <=> dGDP. ATP + dGMP <=> ADP + dGDP (R02090, EC 2.7.4.8). Catalysed by guanylate kinase: gmk.
  UMP => Uridine. UMP + H2O <=> Uridine + Orthophosphate (R00963, EC 3.1.3.5). Catalysed by 5'/3'-nucleotidase: surE.
  Uridine => UMP. ATP + Uridine <=> ADP + UMP (R00964, EC 2.7.1.48). Catalysed by uridine kinase: udk (JIP62_00675).
  Uridine => UMP. GTP + Uridine <=> GDP + UMP (R00968, EC 2.7.1.48). Catalysed by uridine kinase: udk.
  CMP => Cytidine. CMP + H2O <=> Cytidine + Orthophosphate (R00511, EC 3.1.3.5). Catalysed by 5'/3'-nucleotidase: surE.
  Cytidine => CMP. ATP + Cytidine <=> ADP + CMP (R00513, EC 2.7.1.48). Catalysed by uridine kinase: udk.
  CMP <=> CDP. ATP + CMP <=> ADP + CDP (R00512, EC 2.7.4.25). Catalysed by CMP/dCMP kinase: JIP62_11510.
  Cytidine => CMP. GTP + Cytidine <=> GDP + CMP (R00517, EC 2.7.1.48). Catalysed by uridine kinase: udk.
  dUMP => dUDP. ATP + dUMP <=> ADP + dUDP (R02098, EC 2.7.4.9). Catalysed by dTMP kinase: JIP62_01940.
  dUMP => Deoxyuridine. dUMP + H2O <=> Deoxyuridine + Orthophosphate (R02102, EC 3.1.3.5, 3.1.3.89). Catalysed by 5'/3'-nucleotidase: surE; 5'-nucleotidase: JIP62_00370.
  dCMP => Deoxycytidine. dCMP + H2O <=> Deoxycytidine + Orthophosphate (R01664, EC 3.1.3.5, 3.1.3.89). Catalysed by 5'/3'-nucleotidase: surE; 5'-nucleotidase: JIP62_00370.
  dCMP <=> dCDP. ATP + dCMP <=> ADP + dCDP (R01665, EC 2.7.4.25). Catalysed by CMP/dCMP kinase: JIP62_11510.
  dCTP => dUTP. dCTP + H2O <=> dUTP + Ammonia (R02325, EC 3.5.4.13). Catalysed by dCTP deaminase: JIP62_11380.
  dTMP => Thymidine. dTMP + H2O <=> Thymidine + Orthophosphate (R01569, EC 3.1.3.5, 3.1.3.89). Catalysed by 5'/3'-nucleotidase: surE; 5'-nucleotidase: JIP62_00370.
  dTTP => dTMP. dTTP + H2O <=> dTMP + Diphosphate (R11323, EC 3.6.1.9, 3.6.1.-). Catalysed by nucleoside triphosphate diphosphatase: mazG (JIP62_02865); nucleoside triphosphate pyrophosphatase: maf (JIP62_02700), maf (JIP62_09490).
  Adenosine <=> Adenine. Adenosine + Orthophosphate <=> Adenine + alpha-D-Ribose 1-phosphate (R01561, EC 2.4.2.1). Catalysed by purine-nucleoside/S-methyl-5'-thioadenosine phosphorylase / adenosine deaminase: pgeF.
  Xanthine => Xanthosine 5'-phosphate. Xanthosine 5'-phosphate + Diphosphate <=> Xanthine + 5-Phospho-alpha-D-ribose 1-diphosphate (R02142, EC 2.4.2.8). Catalysed by hypoxanthine phosphoribosyltransferase: JIP62_11645.
  Xanthosine 5'-phosphate => Xanthosine. Xanthosine 5'-phosphate + H2O <=> Xanthosine + Orthophosphate (R02719, EC 3.1.3.5). Catalysed by 5'/3'-nucleotidase: surE.
  ATP => AMP. ATP + H2O <=> AMP + Diphosphate (R00087, EC 3.6.1.9). Catalysed by nucleoside triphosphate diphosphatase: mazG.
  GTP => GMP. GTP + H2O <=> GMP + Diphosphate (R00426, EC 3.6.1.9). Catalysed by nucleoside triphosphate diphosphatase: mazG.
  UTP => UMP. UTP + H2O <=> UMP + Diphosphate (R00662, EC 3.6.1.9, 3.6.1.-). Catalysed by nucleoside triphosphate diphosphatase: mazG; nucleoside triphosphate pyrophosphatase: maf.
  CTP => CMP. CTP + H2O <=> CMP + Diphosphate (R00515, EC 3.6.1.9, 3.6.1.-). Catalysed by nucleoside triphosphate diphosphatase: mazG; nucleoside triphosphate pyrophosphatase: maf.
  XTP => Xanthosine 5'-phosphate. XTP + H2O <=> Xanthosine 5'-phosphate + Diphosphate (R02720, EC 3.6.1.66). Catalysed by XTP/dITP diphosphohydrolase: rdgB (JIP62_08975).
  dIDP <=> dITP. ATP + dIDP <=> ADP + dITP (R03530, EC 2.7.4.6). Catalysed by nucleoside-diphosphate kinase: ndk.
  dITP => 2'-Deoxyinosine 5'-phosphate. dITP + H2O <=> 2'-Deoxyinosine 5'-phosphate + Diphosphate (R03531, EC 3.6.1.66). Catalysed by XTP/dITP diphosphohydrolase: rdgB.
  2'-Deoxyinosine 5'-phosphate => Deoxyinosine. 2'-Deoxyinosine 5'-phosphate + H2O <=> Deoxyinosine + Orthophosphate (R12958, EC 3.1.3.5, 3.1.3.89). Catalysed by 5'/3'-nucleotidase: surE; 5'-nucleotidase: JIP62_00370.
  IDP <=> ITP. ATP + IDP <=> ADP + ITP (R00722, EC 2.7.4.6). Catalysed by nucleoside-diphosphate kinase: ndk.
  dAMP <=> dADP. ATP + dAMP <=> ADP + dADP (R01547, EC 2.7.4.3). Catalysed by adenylate kinase: JIP62_14370.
  dAMP => Deoxyadenosine. dAMP + H2O <=> Deoxyadenosine + Orthophosphate (R02088, EC 3.1.3.5, 3.1.3.89). Catalysed by 5'/3'-nucleotidase: surE; 5'-nucleotidase: JIP62_00370.

Modules complete in this genome
  Adenine ribonucleotide biosynthesis, IMP => ADP,ATP (M00049)
  Guanine ribonucleotide biosynthesis, IMP => GDP,GTP (M00050)
  Pyrimidine ribonucleotide biosynthesis, UMP => UDP/UTP,CDP/CTP (M00052)
  Deoxyribonucleotide biosynthesis, ADP/GDP/CDP/UDP => dATP/dGTP/dCTP/dUTP (M00053)
  Pyrimidine deoxyribonucleotide biosynthesis, UDP => dTTP (M00938)
